Histidine metabolism in Pseudomonas putida KT2440
Subsystem of m9-EX_ser__L_e:14.88Context_Model (extrevaro/e-merlin), a genome-scale metabolic model of Pseudomonas putida KT2440. It holds 11 reactions and 13 genes.
The model file names no subsystems; reactions are grouped by the subsystem or pathway that their identifiers have in BiGG, VMH, KEGG or MetaCyc, so a group may be only a fragment of its pathway.

reaction | equation | compartment | EC | gene rule | PMID
FORGLUIH2: N formimino L glutamate inimohydrolase | N-Formimidoyl-L-glutamate + H+ + H2O => N-Formyl-L-glutamate + Ammonium | cytosol | - | PP_5036 | -
ATPPRT: ATP phosphoribosyltransferase | ATP C10H12N5O13P3 + 5-Phospho-alpha-D-ribose 1-diphosphate => Diphosphate + 1-(5-Phosphoribosyl)-ATP | cytosol | 2.4.2.17 | PP_0965 and PP_4890 | -
PRATPP: Phosphoribosyl-ATP pyrophosphatase | H2O + 1-(5-Phosphoribosyl)-ATP => H+ + Diphosphate + 1-(5-Phosphoribosyl)-AMP | cytosol | 3.6.1.31 | PP_5015 | -
PRAMPC_copy1: Phosphoribosyl-AMP cyclohydrolase | H2O + 1-(5-Phosphoribosyl)-AMP => 1-(5-Phosphoribosyl)-5-[(5-phosphoribosylamino)methylideneamino]imidazole-4-carboxamide | cytosol | 3.5.4.19 | PP_5014 | -
PRMICI_copy1: 1-(5-phosphoribosyl)-5-[(5-phosphoribosylamino)methylideneamino)imidazole-4-carboxamide isomerase | 1-(5-Phosphoribosyl)-5-[(5-phosphoribosylamino)methylideneamino]imidazole-4-carboxamide <=> 5-[(5-phospho-1-deoxyribulos-1-ylamino)methylideneamino]-1-(5-phosphoribosyl)imidazole-4-carboxamide | cytosol | 5.3.1.16 | PP_0292 | -
IG3PS: Imidazole-glycerol-3-phosphate synthase | L-Glutamine + 5-[(5-phospho-1-deoxyribulos-1-ylamino)methylideneamino]-1-(5-phosphoribosyl)imidazole-4-carboxamide => 5-Amino-1-(5-Phospho-D-ribosyl)imidazole-4-carboxamide + D-erythro-1-(Imidazol-4-yl)glycerol 3-phosphate + L-Glutamate + H+ | cytosol | 2.4.2.-, 4.1.3.-, 4.3.2. | PP_0290 and PP_0293 | -
IGPDH: Imidazoleglycerol-phosphate dehydratase | D-erythro-1-(Imidazol-4-yl)glycerol 3-phosphate => 3-(Imidazol-4-yl)-2-oxopropyl phosphate + H2O | cytosol | 4.2.1.19 | PP_0289 | -
HSTPT: Histidinol-phosphate transaminase | L-Glutamate + 3-(Imidazol-4-yl)-2-oxopropyl phosphate => 2-Oxoglutarate + L-Histidinol phosphate | cytosol | 2.6.1.9 | PP_0967 | -
HISTP: Histidinol-phosphatase | H2O + L-Histidinol phosphate => L-Histidinol + Phosphate | cytosol | 3.1.3.15 | PP_0059 | -
HISTD: Histidinol dehydrogenase | H2O + L-Histidinol + 2 Nicotinamide adenine dinucleotide => 3 H+ + L-Histidine + 2 Nicotinamide adenine dinucleotide - reduced | cytosol | 1.1.1.23 | PP_0966 | -
PRAMPC_copy2: Phosphoribosyl-AMP cyclohydrolase | H2O + 1-(5-Phosphoribosyl)-AMP => 1-(5-Phosphoribosyl)-5-[(5-phosphoribosylamino)methylideneamino]imidazole-4-carboxamide | cytosol | 3.5.4.19 | PP_3320 or PP_5014 | -